Sphingolipid metabolism in Lactobacillus crispatus
Subsystem of Lactobacillus crispatus strain VMC4 (Tjmoutinho/Lactobacillus), a genome-scale metabolic model of Lactobacillus crispatus. It holds 4 reactions and 3 genes.
The model file names no subsystems; reactions are grouped by the subsystem or pathway that their identifiers have in BiGG, VMH, KEGG or MetaCyc, so a group may be only a fragment of its pathway.

1. beta-D-Galactosyl-1,4-beta-D-glucosylceramide galactohydrolase (rxn11567_c), EC 3.2.1.23
   H2O + LacCer <-> Galactose + Glucocerebroside  (cytosol)
   Genes: 47770_._29_._peg_._58

2. beta-D-Galactosyl-1,4-beta-D-glucosylceramide galactohydrolase (rxn02409_c), EC 3.2.1.23
   H2O + LacCer <-> beta D-Galactose + Glucocerebroside  (cytosol)
   Genes: 47770_._29_._peg_._58

3. Sphingomyelin cholinephosphohydrolase (rxn01844_c), EC 3.1.4.12
   H2O + Sphingomyelin <-> H+ + Ceramide + Phosphocholine  (cytosol)
   Genes: 47770_._29_._peg_._1992

4. Acylneuraminyl hydrolase (rxn02821_c), EC 3.2.1.18
   Neu5Ac + Cerebroside <-> H2O + GM4  (cytosol)
   Genes: 47770_._29_._peg_._2585